Fatty acid activation (cytosolic) in Homo sapiens (part 1 of 4)
Subsystem of ecModel (SysBioChalmers/EnzymeConstrained_humanModels), a genome-scale metabolic model of Homo sapiens. It holds 720 reactions and 7 genes.

1. (arm) (arm_HMR_0263)
   ATP + CoA + oleate → pmet_HMR_0263  (cytosol)
   Genes: ACSL4 or ACSL3 or SLC27A2 or ACSL1 or ACSL5

2. (No1) (HMR_0263No1)
   0.0095785 prot_O60488 [extracellular] + pmet_HMR_0263 [cytosol] → AMP [cytosol] + oleoyl-CoA [cytosol] + PPi [cytosol]
   Genes: ACSL4

3. (No2) (HMR_0263No2)
   0.0095785 prot_O95573 [extracellular] + pmet_HMR_0263 [cytosol] → AMP [cytosol] + oleoyl-CoA [cytosol] + PPi [cytosol]
   Genes: ACSL3

4. (No3) (HMR_0263No3)
   0.0095785 prot_O14975 [extracellular] + pmet_HMR_0263 [cytosol] → AMP [cytosol] + oleoyl-CoA [cytosol] + PPi [cytosol]
   Genes: SLC27A2

5. (No4) (HMR_0263No4)
   0.0095785 prot_P33121 [extracellular] + pmet_HMR_0263 [cytosol] → AMP [cytosol] + oleoyl-CoA [cytosol] + PPi [cytosol]
   Genes: ACSL1

6. (No5) (HMR_0263No5)
   0.0095785 prot_Q9ULC5 [extracellular] + pmet_HMR_0263 [cytosol] → AMP [cytosol] + oleoyl-CoA [cytosol] + PPi [cytosol]
   Genes: ACSL5

7. (No1) (HMR_0156No1)
   AMP [cytosol] + butyryl-CoA [cytosol] + PPi [cytosol] + 4.5914e-06 prot_Q53FZ2 [extracellular] → ATP [cytosol] + butyrate [cytosol] + CoA [cytosol]
   Genes: ACSM3

8. (reversible) (No1) (HMR_0156_REVNo1)
   ATP [cytosol] + butyrate [cytosol] + CoA [cytosol] + 4.5914e-06 prot_Q53FZ2 [extracellular] → AMP [cytosol] + butyryl-CoA [cytosol] + PPi [cytosol]
   Genes: ACSM3

9. (No1) (HMR_0165No1)
   AMP [cytosol] + pentanoyl-CoA [cytosol] + PPi [cytosol] + 4.5914e-06 prot_Q53FZ2 [extracellular] → ATP [cytosol] + CoA [cytosol] + valeric acid [cytosol]
   Genes: ACSM3

10. (reversible) (No1) (HMR_0165_REVNo1)
   ATP [cytosol] + CoA [cytosol] + valeric acid [cytosol] + 4.5914e-06 prot_Q53FZ2 [extracellular] → AMP [cytosol] + pentanoyl-CoA [cytosol] + PPi [cytosol]
   Genes: ACSM3

11. (No1) (HMR_0168No1)
   AMP [cytosol] + hexanoyl-CoA [cytosol] + PPi [cytosol] + 4.5914e-06 prot_Q53FZ2 [extracellular] → ATP [cytosol] + CoA [cytosol] + hexanoic acid [cytosol]
   Genes: ACSM3

12. (reversible) (No1) (HMR_0168_REVNo1)
   ATP [cytosol] + CoA [cytosol] + hexanoic acid [cytosol] + 4.5914e-06 prot_Q53FZ2 [extracellular] → AMP [cytosol] + hexanoyl-CoA [cytosol] + PPi [cytosol]
   Genes: ACSM3

13. (No1) (HMR_0171No1)
   AMP [cytosol] + heptanoyl-CoA [cytosol] + PPi [cytosol] + 4.5914e-06 prot_Q53FZ2 [extracellular] → ATP [cytosol] + CoA [cytosol] + heptylic acid [cytosol]
   Genes: ACSM3

14. (reversible) (No1) (HMR_0171_REVNo1)
   ATP [cytosol] + CoA [cytosol] + heptylic acid [cytosol] + 4.5914e-06 prot_Q53FZ2 [extracellular] → AMP [cytosol] + heptanoyl-CoA [cytosol] + PPi [cytosol]
   Genes: ACSM3

15. (No1) (HMR_0174No1)
   AMP [cytosol] + octanoyl-CoA [cytosol] + PPi [cytosol] + 4.5914e-06 prot_Q53FZ2 [extracellular] → ATP [cytosol] + CoA [cytosol] + octanoic acid [cytosol]
   Genes: ACSM3

16. (reversible) (No1) (HMR_0174_REVNo1)
   ATP [cytosol] + CoA [cytosol] + octanoic acid [cytosol] + 4.5914e-06 prot_Q53FZ2 [extracellular] → AMP [cytosol] + octanoyl-CoA [cytosol] + PPi [cytosol]
   Genes: ACSM3

17. (No1) (HMR_0177No1)
   AMP [cytosol] + nonanoyl-CoA [cytosol] + PPi [cytosol] + 4.5914e-06 prot_Q53FZ2 [extracellular] → ATP [cytosol] + CoA [cytosol] + nonanoic acid [cytosol]
   Genes: ACSM3

18. (reversible) (No1) (HMR_0177_REVNo1)
   ATP [cytosol] + CoA [cytosol] + nonanoic acid [cytosol] + 4.5914e-06 prot_Q53FZ2 [extracellular] → AMP [cytosol] + nonanoyl-CoA [cytosol] + PPi [cytosol]
   Genes: ACSM3

19. (No1) (HMR_0180No1)
   AMP [cytosol] + decanoyl-CoA [cytosol] + PPi [cytosol] + 4.5914e-06 prot_Q53FZ2 [extracellular] → ATP [cytosol] + CoA [cytosol] + decanoic acid [cytosol]
   Genes: ACSM3

20. (reversible) (No1) (HMR_0180_REVNo1)
   ATP [cytosol] + CoA [cytosol] + decanoic acid [cytosol] + 4.5914e-06 prot_Q53FZ2 [extracellular] → AMP [cytosol] + decanoyl-CoA [cytosol] + PPi [cytosol]
   Genes: ACSM3

21. (No1) (HMR_0184No1)
   AMP [cytosol] + PPi [cytosol] + undecanoyl-CoA [cytosol] + 4.5914e-06 prot_Q53FZ2 [extracellular] → ATP [cytosol] + CoA [cytosol] + undecylic acid [cytosol]
   Genes: ACSM3

22. (reversible) (No1) (HMR_0184_REVNo1)
   ATP [cytosol] + CoA [cytosol] + undecylic acid [cytosol] + 4.5914e-06 prot_Q53FZ2 [extracellular] → AMP [cytosol] + PPi [cytosol] + undecanoyl-CoA [cytosol]
   Genes: ACSM3

23. (arm) (arm_HMR_0188)
   AMP + lauroyl-CoA + PPi → pmet_HMR_0188  (cytosol)
   Genes: ACSL4 or ACSL3 or SLC27A2 or ACSL1 or ACSL5

24. (No1) (HMR_0188No1)
   pmet_HMR_0188 [cytosol] + 0.00023148 prot_O60488 [extracellular] → ATP [cytosol] + CoA [cytosol] + lauric acid [cytosol]
   Genes: ACSL4

25. (reversible) (arm) (arm_HMR_0188_REV)
   ATP + CoA + lauric acid → pmet_HMR_0188_REV  (cytosol)
   Genes: ACSL4 or ACSL3 or SLC27A2 or ACSL1 or ACSL5

26. (reversible) (No1) (HMR_0188_REVNo1)
   0.0095785 prot_O60488 [extracellular] + pmet_HMR_0188_REV [cytosol] → AMP [cytosol] + lauroyl-CoA [cytosol] + PPi [cytosol]
   Genes: ACSL4

27. (reversible) (No2) (HMR_0188_REVNo2)
   0.0095785 prot_O95573 [extracellular] + pmet_HMR_0188_REV [cytosol] → AMP [cytosol] + lauroyl-CoA [cytosol] + PPi [cytosol]
   Genes: ACSL3

28. (reversible) (No3) (HMR_0188_REVNo3)
   0.0095785 prot_O14975 [extracellular] + pmet_HMR_0188_REV [cytosol] → AMP [cytosol] + lauroyl-CoA [cytosol] + PPi [cytosol]
   Genes: SLC27A2

29. (reversible) (No4) (HMR_0188_REVNo4)
   0.0095785 prot_P33121 [extracellular] + pmet_HMR_0188_REV [cytosol] → AMP [cytosol] + lauroyl-CoA [cytosol] + PPi [cytosol]
   Genes: ACSL1

30. (reversible) (No5) (HMR_0188_REVNo5)
   0.0095785 prot_Q9ULC5 [extracellular] + pmet_HMR_0188_REV [cytosol] → AMP [cytosol] + lauroyl-CoA [cytosol] + PPi [cytosol]
   Genes: ACSL5

31. (No2) (HMR_0188No2)
   pmet_HMR_0188 [cytosol] + 0.00023148 prot_O95573 [extracellular] → ATP [cytosol] + CoA [cytosol] + lauric acid [cytosol]
   Genes: ACSL3

32. (No3) (HMR_0188No3)
   pmet_HMR_0188 [cytosol] + 0.00023148 prot_O14975 [extracellular] → ATP [cytosol] + CoA [cytosol] + lauric acid [cytosol]
   Genes: SLC27A2

33. (No4) (HMR_0188No4)
   pmet_HMR_0188 [cytosol] + 0.00023148 prot_P33121 [extracellular] → ATP [cytosol] + CoA [cytosol] + lauric acid [cytosol]
   Genes: ACSL1

34. (No5) (HMR_0188No5)
   pmet_HMR_0188 [cytosol] + 0.00023148 prot_Q9ULC5 [extracellular] → ATP [cytosol] + CoA [cytosol] + lauric acid [cytosol]
   Genes: ACSL5

35. (arm) (arm_HMR_0192)
   AMP + PPi + tridecanoyl-CoA → pmet_HMR_0192  (cytosol)
   Genes: ACSL4 or ACSL3 or SLC27A2 or ACSL1 or ACSL5

36. (No1) (HMR_0192No1)
   0.00023148 prot_O60488 [extracellular] + pmet_HMR_0192 [cytosol] → ATP [cytosol] + CoA [cytosol] + tridecylic acid [cytosol]
   Genes: ACSL4

37. (reversible) (arm) (arm_HMR_0192_REV)
   ATP + CoA + tridecylic acid → pmet_HMR_0192_REV  (cytosol)
   Genes: ACSL4 or ACSL3 or SLC27A2 or ACSL1 or ACSL5

38. (reversible) (No1) (HMR_0192_REVNo1)
   0.0095785 prot_O60488 [extracellular] + pmet_HMR_0192_REV [cytosol] → AMP [cytosol] + PPi [cytosol] + tridecanoyl-CoA [cytosol]
   Genes: ACSL4

39. (reversible) (No2) (HMR_0192_REVNo2)
   0.0095785 prot_O95573 [extracellular] + pmet_HMR_0192_REV [cytosol] → AMP [cytosol] + PPi [cytosol] + tridecanoyl-CoA [cytosol]
   Genes: ACSL3

40. (reversible) (No3) (HMR_0192_REVNo3)
   0.0095785 prot_O14975 [extracellular] + pmet_HMR_0192_REV [cytosol] → AMP [cytosol] + PPi [cytosol] + tridecanoyl-CoA [cytosol]
   Genes: SLC27A2

41. (reversible) (No4) (HMR_0192_REVNo4)
   0.0095785 prot_P33121 [extracellular] + pmet_HMR_0192_REV [cytosol] → AMP [cytosol] + PPi [cytosol] + tridecanoyl-CoA [cytosol]
   Genes: ACSL1

42. (reversible) (No5) (HMR_0192_REVNo5)
   0.0095785 prot_Q9ULC5 [extracellular] + pmet_HMR_0192_REV [cytosol] → AMP [cytosol] + PPi [cytosol] + tridecanoyl-CoA [cytosol]
   Genes: ACSL5

43. (No2) (HMR_0192No2)
   0.00023148 prot_O95573 [extracellular] + pmet_HMR_0192 [cytosol] → ATP [cytosol] + CoA [cytosol] + tridecylic acid [cytosol]
   Genes: ACSL3

44. (No3) (HMR_0192No3)
   0.00023148 prot_O14975 [extracellular] + pmet_HMR_0192 [cytosol] → ATP [cytosol] + CoA [cytosol] + tridecylic acid [cytosol]
   Genes: SLC27A2

45. (No4) (HMR_0192No4)
   0.00023148 prot_P33121 [extracellular] + pmet_HMR_0192 [cytosol] → ATP [cytosol] + CoA [cytosol] + tridecylic acid [cytosol]
   Genes: ACSL1

46. (No5) (HMR_0192No5)
   0.00023148 prot_Q9ULC5 [extracellular] + pmet_HMR_0192 [cytosol] → ATP [cytosol] + CoA [cytosol] + tridecylic acid [cytosol]
   Genes: ACSL5

47. (arm) (arm_HMR_0196)
   AMP + myristoyl-CoA + PPi → pmet_HMR_0196  (cytosol)
   Genes: ACSL4 or ACSL3 or SLC27A2 or ACSL1 or ACSL5

48. (No1) (HMR_0196No1)
   0.00023148 prot_O60488 [extracellular] + pmet_HMR_0196 [cytosol] → ATP [cytosol] + CoA [cytosol] + myristic acid [cytosol]
   Genes: ACSL4

49. (reversible) (arm) (arm_HMR_0196_REV)
   ATP + CoA + myristic acid → pmet_HMR_0196_REV  (cytosol)
   Genes: ACSL4 or ACSL3 or SLC27A2 or ACSL1 or ACSL5

50. (reversible) (No1) (HMR_0196_REVNo1)
   0.0095785 prot_O60488 [extracellular] + pmet_HMR_0196_REV [cytosol] → AMP [cytosol] + myristoyl-CoA [cytosol] + PPi [cytosol]
   Genes: ACSL4

51. (reversible) (No2) (HMR_0196_REVNo2)
   0.0095785 prot_O95573 [extracellular] + pmet_HMR_0196_REV [cytosol] → AMP [cytosol] + myristoyl-CoA [cytosol] + PPi [cytosol]
   Genes: ACSL3

52. (reversible) (No3) (HMR_0196_REVNo3)
   0.0095785 prot_O14975 [extracellular] + pmet_HMR_0196_REV [cytosol] → AMP [cytosol] + myristoyl-CoA [cytosol] + PPi [cytosol]
   Genes: SLC27A2

53. (reversible) (No4) (HMR_0196_REVNo4)
   0.0095785 prot_P33121 [extracellular] + pmet_HMR_0196_REV [cytosol] → AMP [cytosol] + myristoyl-CoA [cytosol] + PPi [cytosol]
   Genes: ACSL1

54. (reversible) (No5) (HMR_0196_REVNo5)
   0.0095785 prot_Q9ULC5 [extracellular] + pmet_HMR_0196_REV [cytosol] → AMP [cytosol] + myristoyl-CoA [cytosol] + PPi [cytosol]
   Genes: ACSL5

55. (No2) (HMR_0196No2)
   0.00023148 prot_O95573 [extracellular] + pmet_HMR_0196 [cytosol] → ATP [cytosol] + CoA [cytosol] + myristic acid [cytosol]
   Genes: ACSL3

56. (No3) (HMR_0196No3)
   0.00023148 prot_O14975 [extracellular] + pmet_HMR_0196 [cytosol] → ATP [cytosol] + CoA [cytosol] + myristic acid [cytosol]
   Genes: SLC27A2

57. (No4) (HMR_0196No4)
   0.00023148 prot_P33121 [extracellular] + pmet_HMR_0196 [cytosol] → ATP [cytosol] + CoA [cytosol] + myristic acid [cytosol]
   Genes: ACSL1

58. (No5) (HMR_0196No5)
   0.00023148 prot_Q9ULC5 [extracellular] + pmet_HMR_0196 [cytosol] → ATP [cytosol] + CoA [cytosol] + myristic acid [cytosol]
   Genes: ACSL5

59. (arm) (arm_HMR_0200)
   (9E)-tetradecenoic acid + ATP + CoA → pmet_HMR_0200  (cytosol)
   Genes: ACSL4 or ACSL3 or SLC27A2 or ACSL1 or ACSL5

60. (No1) (HMR_0200No1)
   0.0095785 prot_O60488 [extracellular] + pmet_HMR_0200 [cytosol] → (9E)-tetradecenoyl-CoA [cytosol] + AMP [cytosol] + PPi [cytosol]
   Genes: ACSL4

61. (reversible) (arm) (arm_HMR_0200_REV)
   (9E)-tetradecenoyl-CoA + AMP + PPi → pmet_HMR_0200_REV  (cytosol)
   Genes: ACSL4 or ACSL3 or SLC27A2 or ACSL1 or ACSL5

62. (reversible) (No1) (HMR_0200_REVNo1)
   0.00023148 prot_O60488 [extracellular] + pmet_HMR_0200_REV [cytosol] → (9E)-tetradecenoic acid [cytosol] + ATP [cytosol] + CoA [cytosol]
   Genes: ACSL4

63. (reversible) (No2) (HMR_0200_REVNo2)
   0.00023148 prot_O95573 [extracellular] + pmet_HMR_0200_REV [cytosol] → (9E)-tetradecenoic acid [cytosol] + ATP [cytosol] + CoA [cytosol]
   Genes: ACSL3

64. (reversible) (No3) (HMR_0200_REVNo3)
   0.00023148 prot_O14975 [extracellular] + pmet_HMR_0200_REV [cytosol] → (9E)-tetradecenoic acid [cytosol] + ATP [cytosol] + CoA [cytosol]
   Genes: SLC27A2

65. (reversible) (No4) (HMR_0200_REVNo4)
   0.00023148 prot_P33121 [extracellular] + pmet_HMR_0200_REV [cytosol] → (9E)-tetradecenoic acid [cytosol] + ATP [cytosol] + CoA [cytosol]
   Genes: ACSL1

66. (reversible) (No5) (HMR_0200_REVNo5)
   0.00023148 prot_Q9ULC5 [extracellular] + pmet_HMR_0200_REV [cytosol] → (9E)-tetradecenoic acid [cytosol] + ATP [cytosol] + CoA [cytosol]
   Genes: ACSL5

67. (No2) (HMR_0200No2)
   0.0095785 prot_O95573 [extracellular] + pmet_HMR_0200 [cytosol] → (9E)-tetradecenoyl-CoA [cytosol] + AMP [cytosol] + PPi [cytosol]
   Genes: ACSL3

68. (No3) (HMR_0200No3)
   0.0095785 prot_O14975 [extracellular] + pmet_HMR_0200 [cytosol] → (9E)-tetradecenoyl-CoA [cytosol] + AMP [cytosol] + PPi [cytosol]
   Genes: SLC27A2

69. (No4) (HMR_0200No4)
   0.0095785 prot_P33121 [extracellular] + pmet_HMR_0200 [cytosol] → (9E)-tetradecenoyl-CoA [cytosol] + AMP [cytosol] + PPi [cytosol]
   Genes: ACSL1

70. (No5) (HMR_0200No5)
   0.0095785 prot_Q9ULC5 [extracellular] + pmet_HMR_0200 [cytosol] → (9E)-tetradecenoyl-CoA [cytosol] + AMP [cytosol] + PPi [cytosol]
   Genes: ACSL5

71. (arm) (arm_HMR_0204)
   (7Z)-tetradecenoic acid + ATP + CoA → pmet_HMR_0204  (cytosol)
   Genes: ACSL4 or ACSL3 or SLC27A2 or ACSL1 or ACSL5

72. (No1) (HMR_0204No1)
   0.0095785 prot_O60488 [extracellular] + pmet_HMR_0204 [cytosol] → (7Z)-tetradecenoyl-CoA [cytosol] + AMP [cytosol] + PPi [cytosol]
   Genes: ACSL4

73. (reversible) (arm) (arm_HMR_0204_REV)
   (7Z)-tetradecenoyl-CoA + AMP + PPi → pmet_HMR_0204_REV  (cytosol)
   Genes: ACSL4 or ACSL3 or SLC27A2 or ACSL1 or ACSL5

74. (reversible) (No1) (HMR_0204_REVNo1)
   0.00023148 prot_O60488 [extracellular] + pmet_HMR_0204_REV [cytosol] → (7Z)-tetradecenoic acid [cytosol] + ATP [cytosol] + CoA [cytosol]
   Genes: ACSL4

75. (reversible) (No2) (HMR_0204_REVNo2)
   0.00023148 prot_O95573 [extracellular] + pmet_HMR_0204_REV [cytosol] → (7Z)-tetradecenoic acid [cytosol] + ATP [cytosol] + CoA [cytosol]
   Genes: ACSL3

76. (reversible) (No3) (HMR_0204_REVNo3)
   0.00023148 prot_O14975 [extracellular] + pmet_HMR_0204_REV [cytosol] → (7Z)-tetradecenoic acid [cytosol] + ATP [cytosol] + CoA [cytosol]
   Genes: SLC27A2

77. (reversible) (No4) (HMR_0204_REVNo4)
   0.00023148 prot_P33121 [extracellular] + pmet_HMR_0204_REV [cytosol] → (7Z)-tetradecenoic acid [cytosol] + ATP [cytosol] + CoA [cytosol]
   Genes: ACSL1

78. (reversible) (No5) (HMR_0204_REVNo5)
   0.00023148 prot_Q9ULC5 [extracellular] + pmet_HMR_0204_REV [cytosol] → (7Z)-tetradecenoic acid [cytosol] + ATP [cytosol] + CoA [cytosol]
   Genes: ACSL5

79. (No2) (HMR_0204No2)
   0.0095785 prot_O95573 [extracellular] + pmet_HMR_0204 [cytosol] → (7Z)-tetradecenoyl-CoA [cytosol] + AMP [cytosol] + PPi [cytosol]
   Genes: ACSL3

80. (No3) (HMR_0204No3)
   0.0095785 prot_O14975 [extracellular] + pmet_HMR_0204 [cytosol] → (7Z)-tetradecenoyl-CoA [cytosol] + AMP [cytosol] + PPi [cytosol]
   Genes: SLC27A2

81. (No4) (HMR_0204No4)
   0.0095785 prot_P33121 [extracellular] + pmet_HMR_0204 [cytosol] → (7Z)-tetradecenoyl-CoA [cytosol] + AMP [cytosol] + PPi [cytosol]
   Genes: ACSL1

82. (No5) (HMR_0204No5)
   0.0095785 prot_Q9ULC5 [extracellular] + pmet_HMR_0204 [cytosol] → (7Z)-tetradecenoyl-CoA [cytosol] + AMP [cytosol] + PPi [cytosol]
   Genes: ACSL5

83. (arm) (arm_HMR_0209)
   5-tetradecenoyl-CoA + AMP + PPi → pmet_HMR_0209  (cytosol)
   Genes: ACSL4 or ACSL3 or SLC27A2 or ACSL1 or ACSL5

84. (No1) (HMR_0209No1)
   0.00023148 prot_O60488 [extracellular] + pmet_HMR_0209 [cytosol] → ATP [cytosol] + CoA [cytosol] + physeteric acid [cytosol]
   Genes: ACSL4

85. (reversible) (arm) (arm_HMR_0209_REV)
   ATP + CoA + physeteric acid → pmet_HMR_0209_REV  (cytosol)
   Genes: ACSL4 or ACSL3 or SLC27A2 or ACSL1 or ACSL5

86. (reversible) (No1) (HMR_0209_REVNo1)
   0.0095785 prot_O60488 [extracellular] + pmet_HMR_0209_REV [cytosol] → 5-tetradecenoyl-CoA [cytosol] + AMP [cytosol] + PPi [cytosol]
   Genes: ACSL4

87. (reversible) (No2) (HMR_0209_REVNo2)
   0.0095785 prot_O95573 [extracellular] + pmet_HMR_0209_REV [cytosol] → 5-tetradecenoyl-CoA [cytosol] + AMP [cytosol] + PPi [cytosol]
   Genes: ACSL3

88. (reversible) (No3) (HMR_0209_REVNo3)
   0.0095785 prot_O14975 [extracellular] + pmet_HMR_0209_REV [cytosol] → 5-tetradecenoyl-CoA [cytosol] + AMP [cytosol] + PPi [cytosol]
   Genes: SLC27A2

89. (reversible) (No4) (HMR_0209_REVNo4)
   0.0095785 prot_P33121 [extracellular] + pmet_HMR_0209_REV [cytosol] → 5-tetradecenoyl-CoA [cytosol] + AMP [cytosol] + PPi [cytosol]
   Genes: ACSL1

90. (reversible) (No5) (HMR_0209_REVNo5)
   0.0095785 prot_Q9ULC5 [extracellular] + pmet_HMR_0209_REV [cytosol] → 5-tetradecenoyl-CoA [cytosol] + AMP [cytosol] + PPi [cytosol]
   Genes: ACSL5

91. (No2) (HMR_0209No2)
   0.00023148 prot_O95573 [extracellular] + pmet_HMR_0209 [cytosol] → ATP [cytosol] + CoA [cytosol] + physeteric acid [cytosol]
   Genes: ACSL3

92. (No3) (HMR_0209No3)
   0.00023148 prot_O14975 [extracellular] + pmet_HMR_0209 [cytosol] → ATP [cytosol] + CoA [cytosol] + physeteric acid [cytosol]
   Genes: SLC27A2

93. (No4) (HMR_0209No4)
   0.00023148 prot_P33121 [extracellular] + pmet_HMR_0209 [cytosol] → ATP [cytosol] + CoA [cytosol] + physeteric acid [cytosol]
   Genes: ACSL1

94. (No5) (HMR_0209No5)
   0.00023148 prot_Q9ULC5 [extracellular] + pmet_HMR_0209 [cytosol] → ATP [cytosol] + CoA [cytosol] + physeteric acid [cytosol]
   Genes: ACSL5

95. (arm) (arm_HMR_0213)
   AMP + pentadecanoyl-CoA + PPi → pmet_HMR_0213  (cytosol)
   Genes: ACSL4 or ACSL3 or SLC27A2 or ACSL1 or ACSL5

96. (No1) (HMR_0213No1)
   0.00023148 prot_O60488 [extracellular] + pmet_HMR_0213 [cytosol] → ATP [cytosol] + CoA [cytosol] + pentadecylic acid [cytosol]
   Genes: ACSL4

97. (reversible) (arm) (arm_HMR_0213_REV)
   ATP + CoA + pentadecylic acid → pmet_HMR_0213_REV  (cytosol)
   Genes: ACSL4 or ACSL3 or SLC27A2 or ACSL1 or ACSL5

98. (reversible) (No1) (HMR_0213_REVNo1)
   0.0095785 prot_O60488 [extracellular] + pmet_HMR_0213_REV [cytosol] → AMP [cytosol] + pentadecanoyl-CoA [cytosol] + PPi [cytosol]
   Genes: ACSL4

99. (reversible) (No2) (HMR_0213_REVNo2)
   0.0095785 prot_O95573 [extracellular] + pmet_HMR_0213_REV [cytosol] → AMP [cytosol] + pentadecanoyl-CoA [cytosol] + PPi [cytosol]
   Genes: ACSL3

100. (reversible) (No3) (HMR_0213_REVNo3)
   0.0095785 prot_O14975 [extracellular] + pmet_HMR_0213_REV [cytosol] → AMP [cytosol] + pentadecanoyl-CoA [cytosol] + PPi [cytosol]
   Genes: SLC27A2

101. (reversible) (No4) (HMR_0213_REVNo4)
   0.0095785 prot_P33121 [extracellular] + pmet_HMR_0213_REV [cytosol] → AMP [cytosol] + pentadecanoyl-CoA [cytosol] + PPi [cytosol]
   Genes: ACSL1

102. (reversible) (No5) (HMR_0213_REVNo5)
   0.0095785 prot_Q9ULC5 [extracellular] + pmet_HMR_0213_REV [cytosol] → AMP [cytosol] + pentadecanoyl-CoA [cytosol] + PPi [cytosol]
   Genes: ACSL5

103. (No2) (HMR_0213No2)
   0.00023148 prot_O95573 [extracellular] + pmet_HMR_0213 [cytosol] → ATP [cytosol] + CoA [cytosol] + pentadecylic acid [cytosol]
   Genes: ACSL3

104. (No3) (HMR_0213No3)
   0.00023148 prot_O14975 [extracellular] + pmet_HMR_0213 [cytosol] → ATP [cytosol] + CoA [cytosol] + pentadecylic acid [cytosol]
   Genes: SLC27A2

105. (No4) (HMR_0213No4)
   0.00023148 prot_P33121 [extracellular] + pmet_HMR_0213 [cytosol] → ATP [cytosol] + CoA [cytosol] + pentadecylic acid [cytosol]
   Genes: ACSL1

106. (No5) (HMR_0213No5)
   0.00023148 prot_Q9ULC5 [extracellular] + pmet_HMR_0213 [cytosol] → ATP [cytosol] + CoA [cytosol] + pentadecylic acid [cytosol]
   Genes: ACSL5

107. (arm) (arm_HMR_0217)
   AMP + palmitoyl-CoA + PPi → pmet_HMR_0217  (cytosol)
   Genes: ACSL4 or ACSL3 or SLC27A2 or ACSL1 or ACSL5

108. (No1) (HMR_0217No1)
   0.00023148 prot_O60488 [extracellular] + pmet_HMR_0217 [cytosol] → ATP [cytosol] + CoA [cytosol] + palmitate [cytosol]
   Genes: ACSL4

109. (reversible) (arm) (arm_HMR_0217_REV)
   ATP + CoA + palmitate → pmet_HMR_0217_REV  (cytosol)
   Genes: ACSL4 or ACSL3 or SLC27A2 or ACSL1 or ACSL5

110. (reversible) (No1) (HMR_0217_REVNo1)
   0.0095785 prot_O60488 [extracellular] + pmet_HMR_0217_REV [cytosol] → AMP [cytosol] + palmitoyl-CoA [cytosol] + PPi [cytosol]
   Genes: ACSL4

111. (reversible) (No2) (HMR_0217_REVNo2)
   0.0095785 prot_O95573 [extracellular] + pmet_HMR_0217_REV [cytosol] → AMP [cytosol] + palmitoyl-CoA [cytosol] + PPi [cytosol]
   Genes: ACSL3

112. (reversible) (No3) (HMR_0217_REVNo3)
   0.0095785 prot_O14975 [extracellular] + pmet_HMR_0217_REV [cytosol] → AMP [cytosol] + palmitoyl-CoA [cytosol] + PPi [cytosol]
   Genes: SLC27A2

113. (reversible) (No4) (HMR_0217_REVNo4)
   0.0095785 prot_P33121 [extracellular] + pmet_HMR_0217_REV [cytosol] → AMP [cytosol] + palmitoyl-CoA [cytosol] + PPi [cytosol]
   Genes: ACSL1

114. (reversible) (No5) (HMR_0217_REVNo5)
   0.0095785 prot_Q9ULC5 [extracellular] + pmet_HMR_0217_REV [cytosol] → AMP [cytosol] + palmitoyl-CoA [cytosol] + PPi [cytosol]
   Genes: ACSL5

115. (No2) (HMR_0217No2)
   0.00023148 prot_O95573 [extracellular] + pmet_HMR_0217 [cytosol] → ATP [cytosol] + CoA [cytosol] + palmitate [cytosol]
   Genes: ACSL3

116. (No3) (HMR_0217No3)
   0.00023148 prot_O14975 [extracellular] + pmet_HMR_0217 [cytosol] → ATP [cytosol] + CoA [cytosol] + palmitate [cytosol]
   Genes: SLC27A2

117. (No4) (HMR_0217No4)
   0.00023148 prot_P33121 [extracellular] + pmet_HMR_0217 [cytosol] → ATP [cytosol] + CoA [cytosol] + palmitate [cytosol]
   Genes: ACSL1

118. (No5) (HMR_0217No5)
   0.00023148 prot_Q9ULC5 [extracellular] + pmet_HMR_0217 [cytosol] → ATP [cytosol] + CoA [cytosol] + palmitate [cytosol]
   Genes: ACSL5

119. (arm) (arm_HMR_0226)
   AMP + palmitoleoyl-CoA + PPi → pmet_HMR_0226  (cytosol)
   Genes: ACSL4 or ACSL3 or SLC27A2 or ACSL1 or ACSL5

120. (No1) (HMR_0226No1)
   0.00023148 prot_O60488 [extracellular] + pmet_HMR_0226 [cytosol] → ATP [cytosol] + CoA [cytosol] + palmitolate [cytosol]
   Genes: ACSL4

121. (reversible) (arm) (arm_HMR_0226_REV)
   ATP + CoA + palmitolate → pmet_HMR_0226_REV  (cytosol)
   Genes: ACSL4 or ACSL3 or SLC27A2 or ACSL1 or ACSL5

122. (reversible) (No1) (HMR_0226_REVNo1)
   0.0095785 prot_O60488 [extracellular] + pmet_HMR_0226_REV [cytosol] → AMP [cytosol] + palmitoleoyl-CoA [cytosol] + PPi [cytosol]
   Genes: ACSL4

123. (reversible) (No2) (HMR_0226_REVNo2)
   0.0095785 prot_O95573 [extracellular] + pmet_HMR_0226_REV [cytosol] → AMP [cytosol] + palmitoleoyl-CoA [cytosol] + PPi [cytosol]
   Genes: ACSL3

124. (reversible) (No3) (HMR_0226_REVNo3)
   0.0095785 prot_O14975 [extracellular] + pmet_HMR_0226_REV [cytosol] → AMP [cytosol] + palmitoleoyl-CoA [cytosol] + PPi [cytosol]
   Genes: SLC27A2

125. (reversible) (No4) (HMR_0226_REVNo4)
   0.0095785 prot_P33121 [extracellular] + pmet_HMR_0226_REV [cytosol] → AMP [cytosol] + palmitoleoyl-CoA [cytosol] + PPi [cytosol]
   Genes: ACSL1

126. (reversible) (No5) (HMR_0226_REVNo5)
   0.0095785 prot_Q9ULC5 [extracellular] + pmet_HMR_0226_REV [cytosol] → AMP [cytosol] + palmitoleoyl-CoA [cytosol] + PPi [cytosol]
   Genes: ACSL5

127. (No2) (HMR_0226No2)
   0.00023148 prot_O95573 [extracellular] + pmet_HMR_0226 [cytosol] → ATP [cytosol] + CoA [cytosol] + palmitolate [cytosol]
   Genes: ACSL3

128. (No3) (HMR_0226No3)
   0.00023148 prot_O14975 [extracellular] + pmet_HMR_0226 [cytosol] → ATP [cytosol] + CoA [cytosol] + palmitolate [cytosol]
   Genes: SLC27A2

129. (No4) (HMR_0226No4)
   0.00023148 prot_P33121 [extracellular] + pmet_HMR_0226 [cytosol] → ATP [cytosol] + CoA [cytosol] + palmitolate [cytosol]
   Genes: ACSL1

130. (No5) (HMR_0226No5)
   0.00023148 prot_Q9ULC5 [extracellular] + pmet_HMR_0226 [cytosol] → ATP [cytosol] + CoA [cytosol] + palmitolate [cytosol]
   Genes: ACSL5

131. (arm) (arm_HMR_0233)
   7-hexadecenoyl-CoA + AMP + PPi → pmet_HMR_0233  (cytosol)
   Genes: ACSL4 or ACSL3 or SLC27A2 or ACSL1 or ACSL5

132. (No1) (HMR_0233No1)
   0.00023148 prot_O60488 [extracellular] + pmet_HMR_0233 [cytosol] → 7-palmitoleic acid [cytosol] + ATP [cytosol] + CoA [cytosol]
   Genes: ACSL4

133. (reversible) (arm) (arm_HMR_0233_REV)
   7-palmitoleic acid + ATP + CoA → pmet_HMR_0233_REV  (cytosol)
   Genes: ACSL4 or ACSL3 or SLC27A2 or ACSL1 or ACSL5

134. (reversible) (No1) (HMR_0233_REVNo1)
   0.0095785 prot_O60488 [extracellular] + pmet_HMR_0233_REV [cytosol] → 7-hexadecenoyl-CoA [cytosol] + AMP [cytosol] + PPi [cytosol]
   Genes: ACSL4

135. (reversible) (No2) (HMR_0233_REVNo2)
   0.0095785 prot_O95573 [extracellular] + pmet_HMR_0233_REV [cytosol] → 7-hexadecenoyl-CoA [cytosol] + AMP [cytosol] + PPi [cytosol]
   Genes: ACSL3

136. (reversible) (No3) (HMR_0233_REVNo3)
   0.0095785 prot_O14975 [extracellular] + pmet_HMR_0233_REV [cytosol] → 7-hexadecenoyl-CoA [cytosol] + AMP [cytosol] + PPi [cytosol]
   Genes: SLC27A2

137. (reversible) (No4) (HMR_0233_REVNo4)
   0.0095785 prot_P33121 [extracellular] + pmet_HMR_0233_REV [cytosol] → 7-hexadecenoyl-CoA [cytosol] + AMP [cytosol] + PPi [cytosol]
   Genes: ACSL1

138. (reversible) (No5) (HMR_0233_REVNo5)
   0.0095785 prot_Q9ULC5 [extracellular] + pmet_HMR_0233_REV [cytosol] → 7-hexadecenoyl-CoA [cytosol] + AMP [cytosol] + PPi [cytosol]
   Genes: ACSL5

139. (No2) (HMR_0233No2)
   0.00023148 prot_O95573 [extracellular] + pmet_HMR_0233 [cytosol] → 7-palmitoleic acid [cytosol] + ATP [cytosol] + CoA [cytosol]
   Genes: ACSL3

140. (No3) (HMR_0233No3)
   0.00023148 prot_O14975 [extracellular] + pmet_HMR_0233 [cytosol] → 7-palmitoleic acid [cytosol] + ATP [cytosol] + CoA [cytosol]
   Genes: SLC27A2

141. (No4) (HMR_0233No4)
   0.00023148 prot_P33121 [extracellular] + pmet_HMR_0233 [cytosol] → 7-palmitoleic acid [cytosol] + ATP [cytosol] + CoA [cytosol]
   Genes: ACSL1

142. (No5) (HMR_0233No5)
   0.00023148 prot_Q9ULC5 [extracellular] + pmet_HMR_0233 [cytosol] → 7-palmitoleic acid [cytosol] + ATP [cytosol] + CoA [cytosol]
   Genes: ACSL5

143. (arm) (arm_HMR_0237)
   AMP + heptadecanoyl-CoA + PPi → pmet_HMR_0237  (cytosol)
   Genes: ACSL4 or ACSL3 or SLC27A2 or ACSL1 or ACSL5

144. (No1) (HMR_0237No1)
   0.00023148 prot_O60488 [extracellular] + pmet_HMR_0237 [cytosol] → ATP [cytosol] + CoA [cytosol] + margaric acid [cytosol]
   Genes: ACSL4

145. (reversible) (arm) (arm_HMR_0237_REV)
   ATP + CoA + margaric acid → pmet_HMR_0237_REV  (cytosol)
   Genes: ACSL4 or ACSL3 or SLC27A2 or ACSL1 or ACSL5

146. (reversible) (No1) (HMR_0237_REVNo1)
   0.0095785 prot_O60488 [extracellular] + pmet_HMR_0237_REV [cytosol] → AMP [cytosol] + heptadecanoyl-CoA [cytosol] + PPi [cytosol]
   Genes: ACSL4

147. (reversible) (No2) (HMR_0237_REVNo2)
   0.0095785 prot_O95573 [extracellular] + pmet_HMR_0237_REV [cytosol] → AMP [cytosol] + heptadecanoyl-CoA [cytosol] + PPi [cytosol]
   Genes: ACSL3

148. (reversible) (No3) (HMR_0237_REVNo3)
   0.0095785 prot_O14975 [extracellular] + pmet_HMR_0237_REV [cytosol] → AMP [cytosol] + heptadecanoyl-CoA [cytosol] + PPi [cytosol]
   Genes: SLC27A2

149. (reversible) (No4) (HMR_0237_REVNo4)
   0.0095785 prot_P33121 [extracellular] + pmet_HMR_0237_REV [cytosol] → AMP [cytosol] + heptadecanoyl-CoA [cytosol] + PPi [cytosol]
   Genes: ACSL1

150. (reversible) (No5) (HMR_0237_REVNo5)
   0.0095785 prot_Q9ULC5 [extracellular] + pmet_HMR_0237_REV [cytosol] → AMP [cytosol] + heptadecanoyl-CoA [cytosol] + PPi [cytosol]
   Genes: ACSL5

151. (No2) (HMR_0237No2)
   0.00023148 prot_O95573 [extracellular] + pmet_HMR_0237 [cytosol] → ATP [cytosol] + CoA [cytosol] + margaric acid [cytosol]
   Genes: ACSL3

152. (No3) (HMR_0237No3)
   0.00023148 prot_O14975 [extracellular] + pmet_HMR_0237 [cytosol] → ATP [cytosol] + CoA [cytosol] + margaric acid [cytosol]
   Genes: SLC27A2

153. (No4) (HMR_0237No4)
   0.00023148 prot_P33121 [extracellular] + pmet_HMR_0237 [cytosol] → ATP [cytosol] + CoA [cytosol] + margaric acid [cytosol]
   Genes: ACSL1

154. (No5) (HMR_0237No5)
   0.00023148 prot_Q9ULC5 [extracellular] + pmet_HMR_0237 [cytosol] → ATP [cytosol] + CoA [cytosol] + margaric acid [cytosol]
   Genes: ACSL5

155. (arm) (arm_HMR_0241)
   (10Z)-heptadecenoic acid + ATP + CoA → pmet_HMR_0241  (cytosol)
   Genes: ACSL4 or ACSL3 or SLC27A2 or ACSL1 or ACSL5

156. (No1) (HMR_0241No1)
   0.0095785 prot_O60488 [extracellular] + pmet_HMR_0241 [cytosol] → (10Z)-heptadecenoyl-CoA [cytosol] + AMP [cytosol] + PPi [cytosol]
   Genes: ACSL4

157. (reversible) (arm) (arm_HMR_0241_REV)
   (10Z)-heptadecenoyl-CoA + AMP + PPi → pmet_HMR_0241_REV  (cytosol)
   Genes: ACSL4 or ACSL3 or SLC27A2 or ACSL1 or ACSL5

158. (reversible) (No1) (HMR_0241_REVNo1)
   0.00023148 prot_O60488 [extracellular] + pmet_HMR_0241_REV [cytosol] → (10Z)-heptadecenoic acid [cytosol] + ATP [cytosol] + CoA [cytosol]
   Genes: ACSL4

159. (reversible) (No2) (HMR_0241_REVNo2)
   0.00023148 prot_O95573 [extracellular] + pmet_HMR_0241_REV [cytosol] → (10Z)-heptadecenoic acid [cytosol] + ATP [cytosol] + CoA [cytosol]
   Genes: ACSL3

160. (reversible) (No3) (HMR_0241_REVNo3)
   0.00023148 prot_O14975 [extracellular] + pmet_HMR_0241_REV [cytosol] → (10Z)-heptadecenoic acid [cytosol] + ATP [cytosol] + CoA [cytosol]
   Genes: SLC27A2

161. (reversible) (No4) (HMR_0241_REVNo4)
   0.00023148 prot_P33121 [extracellular] + pmet_HMR_0241_REV [cytosol] → (10Z)-heptadecenoic acid [cytosol] + ATP [cytosol] + CoA [cytosol]
   Genes: ACSL1

162. (reversible) (No5) (HMR_0241_REVNo5)
   0.00023148 prot_Q9ULC5 [extracellular] + pmet_HMR_0241_REV [cytosol] → (10Z)-heptadecenoic acid [cytosol] + ATP [cytosol] + CoA [cytosol]
   Genes: ACSL5

163. (No2) (HMR_0241No2)
   0.0095785 prot_O95573 [extracellular] + pmet_HMR_0241 [cytosol] → (10Z)-heptadecenoyl-CoA [cytosol] + AMP [cytosol] + PPi [cytosol]
   Genes: ACSL3

164. (No3) (HMR_0241No3)
   0.0095785 prot_O14975 [extracellular] + pmet_HMR_0241 [cytosol] → (10Z)-heptadecenoyl-CoA [cytosol] + AMP [cytosol] + PPi [cytosol]
   Genes: SLC27A2

165. (No4) (HMR_0241No4)
   0.0095785 prot_P33121 [extracellular] + pmet_HMR_0241 [cytosol] → (10Z)-heptadecenoyl-CoA [cytosol] + AMP [cytosol] + PPi [cytosol]
   Genes: ACSL1

166. (No5) (HMR_0241No5)
   0.0095785 prot_Q9ULC5 [extracellular] + pmet_HMR_0241 [cytosol] → (10Z)-heptadecenoyl-CoA [cytosol] + AMP [cytosol] + PPi [cytosol]
   Genes: ACSL5

167. (arm) (arm_HMR_0245)
   9-heptadecenoyl-CoA + AMP + PPi → pmet_HMR_0245  (cytosol)
   Genes: ACSL4 or ACSL3 or SLC27A2 or ACSL1 or ACSL5

168. (No1) (HMR_0245No1)
   0.00023148 prot_O60488 [extracellular] + pmet_HMR_0245 [cytosol] → 9-heptadecylenic acid [cytosol] + ATP [cytosol] + CoA [cytosol]
   Genes: ACSL4

169. (reversible) (arm) (arm_HMR_0245_REV)
   9-heptadecylenic acid + ATP + CoA → pmet_HMR_0245_REV  (cytosol)
   Genes: ACSL4 or ACSL3 or SLC27A2 or ACSL1 or ACSL5

170. (reversible) (No1) (HMR_0245_REVNo1)
   0.0095785 prot_O60488 [extracellular] + pmet_HMR_0245_REV [cytosol] → 9-heptadecenoyl-CoA [cytosol] + AMP [cytosol] + PPi [cytosol]
   Genes: ACSL4

171. (reversible) (No2) (HMR_0245_REVNo2)
   0.0095785 prot_O95573 [extracellular] + pmet_HMR_0245_REV [cytosol] → 9-heptadecenoyl-CoA [cytosol] + AMP [cytosol] + PPi [cytosol]
   Genes: ACSL3

172. (reversible) (No3) (HMR_0245_REVNo3)
   0.0095785 prot_O14975 [extracellular] + pmet_HMR_0245_REV [cytosol] → 9-heptadecenoyl-CoA [cytosol] + AMP [cytosol] + PPi [cytosol]
   Genes: SLC27A2

173. (reversible) (No4) (HMR_0245_REVNo4)
   0.0095785 prot_P33121 [extracellular] + pmet_HMR_0245_REV [cytosol] → 9-heptadecenoyl-CoA [cytosol] + AMP [cytosol] + PPi [cytosol]
   Genes: ACSL1

174. (reversible) (No5) (HMR_0245_REVNo5)
   0.0095785 prot_Q9ULC5 [extracellular] + pmet_HMR_0245_REV [cytosol] → 9-heptadecenoyl-CoA [cytosol] + AMP [cytosol] + PPi [cytosol]
   Genes: ACSL5

175. (No2) (HMR_0245No2)
   0.00023148 prot_O95573 [extracellular] + pmet_HMR_0245 [cytosol] → 9-heptadecylenic acid [cytosol] + ATP [cytosol] + CoA [cytosol]
   Genes: ACSL3

176. (No3) (HMR_0245No3)
   0.00023148 prot_O14975 [extracellular] + pmet_HMR_0245 [cytosol] → 9-heptadecylenic acid [cytosol] + ATP [cytosol] + CoA [cytosol]
   Genes: SLC27A2

177. (No4) (HMR_0245No4)
   0.00023148 prot_P33121 [extracellular] + pmet_HMR_0245 [cytosol] → 9-heptadecylenic acid [cytosol] + ATP [cytosol] + CoA [cytosol]
   Genes: ACSL1

178. (No5) (HMR_0245No5)
   0.00023148 prot_Q9ULC5 [extracellular] + pmet_HMR_0245 [cytosol] → 9-heptadecylenic acid [cytosol] + ATP [cytosol] + CoA [cytosol]
   Genes: ACSL5

179. (arm) (arm_HMR_0249)
   AMP + PPi + stearoyl-CoA → pmet_HMR_0249  (cytosol)
   Genes: ACSL4 or ACOT2 or ACSL3 or SLC27A2 or ACSL1 or ACSL5

180. (No1) (HMR_0249No1)
   0.00023148 prot_O60488 [extracellular] + pmet_HMR_0249 [cytosol] → ATP [cytosol] + CoA [cytosol] + stearate [cytosol]
   Genes: ACSL4

181. (reversible) (arm) (arm_HMR_0249_REV)
   ATP + CoA + stearate → pmet_HMR_0249_REV  (cytosol)
   Genes: ACSL4 or ACOT2 or ACSL3 or SLC27A2 or ACSL1 or ACSL5

182. (reversible) (No1) (HMR_0249_REVNo1)
   0.0095785 prot_O60488 [extracellular] + pmet_HMR_0249_REV [cytosol] → AMP [cytosol] + PPi [cytosol] + stearoyl-CoA [cytosol]
   Genes: ACSL4

183. (reversible) (No2) (HMR_0249_REVNo2)
   8.4175e-07 prot_P49753 [extracellular] + pmet_HMR_0249_REV [cytosol] → AMP [cytosol] + PPi [cytosol] + stearoyl-CoA [cytosol]
   Genes: ACOT2

184. (reversible) (No3) (HMR_0249_REVNo3)
   0.0095785 prot_O95573 [extracellular] + pmet_HMR_0249_REV [cytosol] → AMP [cytosol] + PPi [cytosol] + stearoyl-CoA [cytosol]
   Genes: ACSL3